Cyanoamino acid metabolism in Rhodococcus erythropolis (strain PR4 / NBRC 100887)
Subsystem of Path2Models BMID000000141990, a genome-scale metabolic model of Rhodococcus erythropolis (strain PR4 / NBRC 100887). It holds 9 reactions and 14 genes.
The model assigns no subsystems; reactions are grouped by the KEGG pathway of their KEGG reaction, so a group may be only a fragment of its pathway. Arrows are two-way because the pipeline did not curate directions.

1. 5,10-Methylenetetrahydrofolate:glycine hydroxymethyltransferase (MNXR2619_i), EC 2.1.2.1
   (6R)-5,10-methylenetetrahydrofolate + H2O + glycine <=> L-serine + (6S)-5,6,7,8-tetrahydrofolate  (intracellular)
   Genes: RER_39140 or RER_42520 or RER_36140 or MetaCyc_GHDE_3970_MONOMER or MetaCyc_GHDE_4314_MONOMER

2. RXN-5341.c (MNXR22682_i), EC 3.2.1.21
   H2O + linamarin <=> beta-D-glucose + 2-hydroxy-2-methylpropanenitrile  (intracellular)
   Genes: RER_28610 or RER_34550 or RER_38110 or MetaCyc_GHDE_2889_MONOMER or MetaCyc_GHDE_3857_MONOMER

3. RXN-9674.c (MNXR23958_i), EC 3.2.1.21
   beta-D-glucose + (2R)-2-hydroxy-2-methylbutanenitrile <=> lotaustralin + H2O  (intracellular)
   Genes: RER_28610 or RER_34550 or RER_38110 or MetaCyc_GHDE_2889_MONOMER or MetaCyc_GHDE_3857_MONOMER

4. RXN-9588.c (MNXR12066_i), EC 3.2.1.-, 3.2.1.21
   H2O + dhurrin <=> beta-D-glucose + (S)-4-hydroxymandelonitrile  (intracellular)
   Genes: RER_28610 or RER_34550 or RER_38110

5. amygdalin beta-glucosidase (MNXR8496_i), EC 3.2.1.117, 3.2.1.21
   H2O + (R)-amygdalin <=> (R)-prunasin + D-glucopyranose  (intracellular)
   Genes: RER_28610 or RER_34550 or RER_38110

6. (R)-Prunasin beta-D-glucohydrolase (MNXR8497_i), EC 3.2.1.118, 3.2.1.21
   H2O + (R)-prunasin <=> mandelonitrile + D-glucopyranose  (intracellular)
   Genes: RER_28610 or RER_34550 or RER_38110

7. Formamide amidohydrolase (MNXR2273_i), EC 3.5.1.49
   formamide + H2O <=> NH4(+) + formate  (intracellular)
   Genes: RER_15710

8. L-Asparagine amidohydrolase (MNXR842_i), EC 3.5.1.1, 3.5.1.38, 3.5.5.4
   NH4(+) + L-aspartate(1-) <=> L-asparagine zwitterion + H2O  (intracellular)
   Genes: RER_56400 or RER_36030 or MetaCyc_GHDE_5712_MONOMER

9. L-aspartate:ammonia ligase (AMP-forming) (MNXR844_i), EC 6.3.1.1, 6.3.5.4
   H(+) + diphosphate(3-) + AMP + L-asparagine zwitterion <=> NH4(+) + ATP + L-aspartate(1-)  (intracellular)
   Genes: RER_36030 or RER_56400

Genes: RER_56400, RER_36030, MetaCyc_GHDE_5712_MONOMER, RER_39140, RER_42520, RER_36140, MetaCyc_GHDE_3970_MONOMER, MetaCyc_GHDE_4314_MONOMER, RER_28610, RER_34550, RER_38110, MetaCyc_GHDE_2889_MONOMER, MetaCyc_GHDE_3857_MONOMER, RER_15710